Alanine and aspartate metabolism in Escherichia coli 99 0713
Subsystem of AGORA2 Escherichia coli 99 0713, a genome-scale metabolic model of Escherichia coli 99 0713, version 2.01. It holds 14 reactions and 19 genes.

- L-alanine ⇌ D-alanine in the cytosol. Alanine Racemase (EC 5.1.1.1), encoded by 1005424.3.1786.peg or 1005424.3.4893.peg.
- 2 D-alanine + ATP → ADP + D-Alanyl-D-alanine + H+ + phosphate in the cytosol. D-alanine--D-alanine ligase (EC 6.3.2.4), no gene assigned.
- D-alanine + FAD + H2O → FADH2 + Ammonium + Pyruvate in the cytosol. D-Amino acid dehydrogenase (EC 1.4.99.1), encoded by WP_001266908.1 or BE07_RS15665.
- N-acetyl-L-aspartate(2-) + H2O → Acetate + L-aspartate in the cytosol. N-Acetyl-L-Aspartate Amidohydrolase (EC 3.5.1.15), encoded by BE07_RS12915.
- L-aspartate + ATP + L-citrulline → AMP + N(omega)-(L-Arginino)succinate + H+ + Diphosphate in the cytosol. Argininosuccinate Synthase (EC 6.3.4.5), encoded by 1005424.3.4004_23.peg.
- N(omega)-(L-Arginino)succinate ⇌ L-arginine + Fumarate in the cytosol. Argininosuccinate Lyase (EC 4.3.2.1), encoded by 1005424.3.1739_25.peg or 1005424.3.4804_26.peg.
- L-aspartate + ATP + L-glutamine + H2O → AMP + L-asparagine + L-glutamate + H+ + Diphosphate in the cytosol. Asparagine Synthase (Glutamine-Hydrolysing) (EC 6.3.5.4), encoded by 1005424.3.955_11.peg.
- L-aspartate + ATP + Ammonium ⇌ ADP + L-asparagine + H+ + phosphate in the cytosol. L Aspartate ammonia ligase ADP forming, encoded by BE07_RS06665.
- L-asparagine + H+ + Hydroxylamine ⇌ L-Aspartylhydroxamate + Ammonium in the cytosol. L-Asparagine:hydroxylamine gamma-aspartyltransferase, encoded by WP_000785835.1.
- L-asparagine + H2O → L-aspartate + Ammonium in the cytosol. L-Asparagine Amidohydrolase / Cyanoamino Acid Metabolism / Nitrogen Metabolism Ec:3.5.1.1 Ec:3.5.1.38, encoded by 1005424.3.2399_16.peg or 1005424.3.3783_15.peg.
- L-aspartate + ATP + Ammonium → AMP + L-asparagine + H+ + Diphosphate in the cytosol. asparagine synthetase (EC 6.3.1.1), encoded by 1005424.3.4537.peg.
- L-aspartate → Fumarate + Ammonium in the cytosol. L-aspartase (EC 4.3.1.1), encoded by WP_000069437.1 or BE07_RS01185.
- 2-Oxoglutarate + L-aspartate ⇌ L-glutamate + Oxaloacetate in the cytosol. Aspartate Transaminase (EC 2.6.1.1), encoded by 1005424.3.1265.peg.
- threo-3-Hydroxy-L-aspartate ⇌ Ammonium + Oxaloacetate in the cytosol. threo-3-hydroxy-L-aspartate ammonia-lyase, encoded by BE07_RS18950 or WP_000695038.1.

Genes: 1005424.3.1786.peg, 1005424.3.4893.peg, 1005424.3.1739_25.peg, 1005424.3.4804_26.peg, 1005424.3.4004_23.peg, 1005424.3.955_11.peg, 1005424.3.4537.peg, BE07_RS06665, WP_000069437.1, BE07_RS01185, 1005424.3.1265.peg, WP_001266908.1, BE07_RS15665, WP_000785835.1, BE07_RS12915, BE07_RS18950, WP_000695038.1, 1005424.3.2399_16.peg, 1005424.3.3783_15.peg